output (mishakula-group/BioEMMA_article): ubiquinol-9 biosynthesis (prokaryotic)
Organism: an organism or community that the file does not name
12 reactions and 3 genes.

reaction | equation | compartment | EC | gene rule | PMID
rxn03391 | S-Adenosyl-L-methionine + 2-Hexaprenyl-6-methoxy-1,4-benzoquinone => H+ + S-Adenosyl-homocysteine + 2-Hexaprenyl-3-methyl-6-methoxy-1,4-benzoquinone | cytosol | 2.1.1.201 | GJPNBCKF_03113 | -
S-adenosyl-L-methionine:3-(all-trans-octaprenyl)benzene-1,2-diol 2-O-methyltransferase | S-Adenosyl-L-methionine + 2-Octaprenyl-6-hydroxyphenol <=> H+ + S-Adenosyl-homocysteine + 2-Octaprenyl-6-methoxyphenol | cytosol | 2.1.1.222 | GJPNBCKF_00955 | -
S-adenosyl-L-methionine:2-nonaprenyl-3-methyl-5-hydroxy-6-methoxy-1,4-benzoquinone 3-O-methyltransferase | S-Adenosyl-L-methionine + 3-Demethylubiquinone-9 <=> S-Adenosyl-homocysteine + Ubiquinone-9 | cytosol | 2.1.1.64 | GJPNBCKF_00955 | -
5-demethylubiquinone-8 methyltransferase | S-Adenosyl-L-methionine + 2-Octaprenyl-3-methyl-5-hydroxy-6-methoxy-1,4-benzoquinol <=> H+ + S-Adenosyl-homocysteine + Ubiquinol-8 | cytosol | 2.1.1.64 | GJPNBCKF_00955 | -
3-demethylubiquinone-9 3-o-methyltransferase | S-Adenosyl-L-methionine + 2-Octaprenyl-3-methyl-5-hydroxy-6-methoxy-1,4-benzoquinone <=> H+ + S-Adenosyl-homocysteine + Ubiquinone-8 | cytosol | 2.1.1.64 | GJPNBCKF_00955 | -
S-adenosyl-L-methionine:3-polyprenylcatechol 1-O-methyltransferase | S-Adenosyl-L-methionine + 3-Polyprenylcatechol <=> H+ + S-Adenosyl-homocysteine + 2-Polyprenyl-6-methoxyphenol | cytosol | 2.1.1.222 | GJPNBCKF_00955 | -
R08781 | S-Adenosyl-L-methionine + 2-Polyprenyl-3-methyl-5-hydroxy-6-methoxy-1,4-benzoquinone <=> H+ + S-Adenosyl-homocysteine + Q | cytosol | 2.1.1.64 | GJPNBCKF_00955 | -
rxn03397_c0 | S-Adenosyl-L-methionine + 2-Octaprenyl-6-methoxy-1,4-benzoquinone => H+ + S-Adenosyl-homocysteine + 2-Octaprenyl-3-methyl-6-methoxy-1,4-benzoquinone | cytosol | 2.1.1.201 | GJPNBCKF_03113 | -
rxn03894 | 4-Hydroxybenzoate + all-trans-Hexaprenyl diphosphate => PPi + H+ + 3-Hexaprenyl-4-hydroxybenzoate | cytosol | 2.5.1.39 | GJPNBCKF_01729 | -
solanesyl-diphosphate:4-hydroxybenzoate nonaprenyltransferase | 4-Hydroxybenzoate + Solanesyl diphosphate => PPi + H+ + Nonaprenyl-4-hydroxybenzoate | cytosol | 2.5.1.39 | GJPNBCKF_01729 | -
2-Octaprenyl-6-methoxy-benzoquinol methylase | S-Adenosyl-L-methionine + 2-Octaprenyl-6-methoxy-1,4-benzoquinol => H+ + S-Adenosyl-homocysteine + 2-Octaprenyl3-methyl-6-methoxy- 1,4-benzoquinol | cytosol | 2.1.1.201 | GJPNBCKF_03113 | -
R08774 | S-Adenosyl-L-methionine + 2-Polyprenyl-6-methoxy-1,4-benzoquinone => H+ + S-Adenosyl-homocysteine + 2-Polyprenyl-3-methyl-6-methoxy-1,4-benzoquinone | cytosol | 2.1.1.201 | GJPNBCKF_03113 | -